One subsystem of Model Exported from COBRA Toolbox (emilpaulitz/PCM), a genome-scale metabolic model of an organism or community that the file does not name: 3 reactions and 13 genes.

- Adenosine 5-triphosphate + Sulfate + H+, proton => Diphosphate, Pyrophosphate + Adenosine 5-phosphosulfate in the chloroplast. ATP sulfurylase (EC 2.7.7.4), encoded by LOC120000803 or LOC120003519 or LOC120009860 or LOC120014575 or lcl_NC_052232.1_prot_XP_038708467.1_429 or lcl_NC_052237.1_prot_XP_038704869.1_2230 or lcl_NC_052237.1_prot_XP_038704870.1_2231 or lcl_NC_052245.1_prot_XP_038722487.1_1560.
- Adenosine 5-triphosphate + 3 H+, proton + Adenosine 5-phosphosulfate => Adenosine 5-diphosphate + 3'-Phosphoadenylyl sulfate in the chloroplast. ATP:adenylylsulfate 3'-phosphotransferase (EC 2.7.1.25), encoded by LOC119984732 or LOC120014864. Imported from aragem model, gpr from Uniprot
- 7 H+, proton + Sulfite + 6 Reduced ferredoxin => 3 H2O, water + 6 Oxidized ferredoxin + Hydrosulfide in the chloroplast. SO3 reductase (EC 1.8.7.1), encoded by LOC119997920 or LOC120016428 or lcl_NC_052246.1_prot_XP_038725128.1_2186.

Genes: LOC120000803, LOC120003519, LOC120009860, LOC120014575, lcl_NC_052232.1_prot_XP_038708467.1_429, lcl_NC_052237.1_prot_XP_038704869.1_2230, lcl_NC_052237.1_prot_XP_038704870.1_2231, lcl_NC_052245.1_prot_XP_038722487.1_1560, LOC119997920, LOC120016428, lcl_NC_052246.1_prot_XP_038725128.1_2186, LOC119984732, LOC120014864

Subsystem: MetaCyc:assimilatory sulfate reduction IV